One subsystem of SRR9205657.asm1 (Gibbons-Lab/2021_microbiome_course_data), a genome-scale metabolic model of an organism or community that the file does not name: 36 reactions and 8 genes.
The model file names no subsystems; reactions are grouped by the subsystem or pathway that their identifiers have in BiGG, VMH, KEGG or MetaCyc, so a group may be only a fragment of its pathway.

1. 2 5 diketo D gluconate transport via diffusion  extracellular to periplasm
   2,5-diketo-D-gluconate [extracellular space] ⇌ 2,5-diketo-D-gluconate [periplasm]

2. Ampicilin transport  extracellular
   Ampicillin [extracellular space] ⇌ Ampicillin [periplasm]

3. L Carnosine transport via diffusion  extracellular to periplasm
   L-Carnosine [extracellular space] ⇌ L-Carnosine [periplasm]

4. Chloramphenicol transport via TolC system
   Chloramphenicol [periplasm] + H+ [periplasm] → Chloramphenicol [extracellular space] + H+ [cytosol]
   Genes: k141_19_4 or (k141_152_154 and k141_21_3) or (k141_152_154 and k141_28_8) or (k141_152_154 and k141_21_3 and k141_28_7)

5. Co transport via diffusion (extracellular to periplasm)
   Carbon monoxide [extracellular space] ⇌ Carbon monoxide [periplasm]
   Genes: none (spontaneous)

6. Doxorubicin transport via TolC system
   Doxorubicin [periplasm] + H+ [periplasm] → Doxorubicin [extracellular space] + H+ [cytosol]
   Genes: (k141_152_154 and k141_21_3) or (k141_152_154 and k141_28_8)

7. Ferric-dicitrate transport via ton system (extracellular)
   Fe(III)dicitrate [extracellular space] + H+ [periplasm] → Fe(III)dicitrate [periplasm] + H+ [cytosol]
   Genes: k141_143_60

8. Fe-enterobactin transport via ton system (extracellular)
   Fe-enterobactin [extracellular space] + H+ [periplasm] → Fe-enterobactin [periplasm] + H+ [cytosol]
   Genes: k141_78_5

9. Fusidic acid transport via TolC system
   Fusidic acid [periplasm] + H+ [periplasm] → Fusidic acid [extracellular space] + H+ [cytosol]
   Genes: (k141_152_154 and k141_21_3) or (k141_152_154 and k141_28_8)

10. Maltohexaose transport via diffusion (extracellular to periplasm) irreversible
   Maltohexaose [extracellular space] → Maltohexaose [periplasm]

11. 1-O-methyl-Beta-D-glucuronate via diffusion (extracellular)
   1-O-methyl-Beta-D-glucuronate [extracellular space] ⇌ 1-O-methyl-Beta-D-glucuronate [periplasm]

12. M xylene  outer membrane porin transport
   M-Xylene [extracellular space] ⇌ M-Xylene [periplasm]

13. Nitrogen exchange, diffusion (extra-organism to periplasm)
   Nitrogen [extracellular space] ⇌ Nitrogen [periplasm]

14. 1  Phenyldecanoic acid transport via diffusion  extracellular to periplasm
   10 Phenyldecanoic acid [extracellular space] → 10 Phenyldecanoic acid [periplasm]

15. 7 Phenylheptanoic acid transport via diffusion  extracellular to periplasm
   7 Phenylheptanoic acid [extracellular space] → 7 Phenylheptanoic acid [periplasm]

16. 6 Phenylhexanoic transport via diffusion  extracellular to periplasm
   6 Phenylhexanoic acid [extracellular space] → 6 Phenylhexanoic acid [periplasm]

17. 9 Phenylnonanoic acid transport via diffusion  extracellular to periplasm
   9 Phenylnonanoic acid [extracellular space] → 9 Phenylnonanoic acid [periplasm]

18. 8 Phenyloctanoic acid transport via diffusion  extracellular to periplasm
   8 Phenyloctanoic acid [extracellular space] → 8 Phenyloctanoic acid [periplasm]

19. 5 Phenylvaleric acid transport via diffusion  extracellular to periplasm
   5 phenylvaleric acid [extracellular space] → 5 phenylvaleric acid [periplasm]

20. Propanol transport via diffusion (extracellular to periplasm)
   1-Propanol [extracellular space] ⇌ 1-Propanol [periplasm]

21. Pentanoate transport via diffusion (extracellular to periplasm)
   Pentanoate [extracellular space] ⇌ Pentanoate [periplasm]

22. P xylene  outer membrane porin transport
   P-methyltoluene [extracellular space] ⇌ P-methyltoluene [periplasm]

23. R 3 Hydroxyphenyl acid transport diffusion C100  extracellularperiplasm
   3 Hydroxy 10 phenyldecanoic acid [periplasm] ⇌ 3 Hydroxy 10 phenyldecanoic acid [extracellular space]

24. R 3 Hydroxyphenyl acid transport diffusion C50  extracellularperiplasm
   3 Hydroxy 5 phenylpentanoic acic [periplasm] ⇌ 3 Hydroxy 5 phenylpentanoic acic [extracellular space]

25. R 3 Hydroxyphenyl acid transport diffusion C60  extracellularperiplasm
   3 Hydroxy 6 phenylhexanoic acid [periplasm] ⇌ 3 Hydroxy 6 phenylhexanoic acid [extracellular space]

26. R 3 Hydroxyphenyl acid transport diffusion C70  extracellularperiplasm
   3 Hydroxy 7 phenylheptanoic acid [periplasm] ⇌ 3 Hydroxy 7 phenylheptanoic acid [extracellular space]

27. R 3 Hydroxyphenyl acid transport diffusion C80  extracellularperiplasm
   3 Hydroxy 8 phenyloctanoic acid [periplasm] ⇌ 3 Hydroxy 8 phenyloctanoic acid [extracellular space]

28. R 3 Hydroxyphenyl acid transport diffusion C90  extracellularperiplasm
   3 Hydroxy 9 phenylnonanoic acid [periplasm] ⇌ 3 Hydroxy 9 phenylnonanoic acid [extracellular space]

29. Salmochelin S4 Fe III transport via ton system extracellular
   H+ [periplasm] + Salmochelin-S4-Fe-III [extracellular space] → H+ [cytosol] + Salmochelin-S4-Fe-III [periplasm]
   Genes: k141_143_60

30. Trinitrotoluene transport via diffusion  extracellular to periplasm  irreversible
   2 4 6 Trinitrotoluene [extracellular space] → 2 4 6 Trinitrotoluene [periplasm]

31. Toluene  outer membrane porin transport
   Toluene [extracellular space] ⇌ Toluene [periplasm]

32. Tetracycline transport via TolC system
   H+ [periplasm] + Tetracycline [periplasm] → H+ [cytosol] + Tetracycline [extracellular space]
   Genes: k141_19_4 or (k141_152_154 and k141_21_3) or (k141_152_154 and k141_28_8) or (k141_152_154 and k141_21_3 and k141_28_7)

33. Novobiocin transport via diffusion (extracellular to periplasm)
   Novobiocin [extracellular space] ⇌ Novobiocin [periplasm]
   Genes: none (spontaneous)

34. Novobiocin transport via TolC system
   H+ [periplasm] + Novobiocin [periplasm] → H+ [cytosol] + Novobiocin [extracellular space]
   Genes: (k141_152_154 and k141_21_3) or (k141_152_154 and k141_28_8)

35. Protoheme transport irreversible out via diffusion (periplasm to extracellular)
   Protoheme [periplasm] → Protoheme [extracellular space]

36. Heme ton dependend transport system  extracellular to periplasm
   H+ [periplasm] + Protoheme [extracellular space] → H+ [cytosol] + Protoheme [periplasm]
   Genes: k141_5_42

Genes: k141_19_4, k141_152_154, k141_21_3, k141_28_8, k141_28_7, k141_143_60, k141_78_5, k141_5_42

Subsystem: Transport, Outer Membrane